Pathway: Monobactam biosynthesis - Corynebacterium sp. 22KM0430
KEGG pathway cork00261
Organism: Corynebacterium sp. 22KM0430
Genes are placed on KEGG's reference pathway by orthology. The organism may not use every step.
Only part of this genome's gene assignments is listed here.
Class: Metabolism > Biosynthesis of other secondary metabolites

Monobactams are beta-lactam antibiotics containing a monocyclic beta-lactam nucleus, which is structurally different from penicillin and cephalosporin core structures with another fused ring. This diagram shows biosynthesis of nocardicin A, a naturally occurring monobactam, via the pentapeptide formed by condensation of L-4-hydroxyphenylglycine (L-pHPG), L-arginine and L-serine. Other naturally occurring monobactams are also shown but the biosynthetic pathway is not yet fully characterized. Sulfazecin and other 3-aminomonobactamic acid derivatives are derived from serine or threonine, and tabtoxinine-beta-lactam is a phytotoxin. Aztreonam, a synthetic monobactam originally isolated as SQ 26,180 from Chromobacterium violaceum, is the first clinically used monobactam.

Reactions:
Sulfate => Adenylyl sulfate. ATP + Sulfate <=> Diphosphate + Adenylyl sulfate (R00529, EC 2.7.7.4). Catalysed by sulfate adenylyltransferase subunit 2: cysD (OLX12_10490).
(2S,4S)-4-Hydroxy-2,3,4,5-tetrahydrodipicolinate => 2,3,4,5-Tetrahydrodipicolinate. 2,3,4,5-Tetrahydrodipicolinate + NAD+ + H2O <=> (2S,4S)-4-Hydroxy-2,3,4,5-tetrahydrodipicolinate + NADH + H+ (R04198, EC 1.17.1.8). Catalysed by 4-hydroxy-tetrahydrodipicolinate reductase: dapB (OLX12_06740).
(2S,4S)-4-Hydroxy-2,3,4,5-tetrahydrodipicolinate => 2,3,4,5-Tetrahydrodipicolinate. 2,3,4,5-Tetrahydrodipicolinate + NADP+ + H2O <=> (2S,4S)-4-Hydroxy-2,3,4,5-tetrahydrodipicolinate + NADPH + H+ (R04199, EC 1.17.1.8). Catalysed by 4-hydroxy-tetrahydrodipicolinate reductase: dapB.
